# Carbon fixation in photosynthetic organisms - Ehrlichia chaffeensis Wakulla
KEGG pathway echw00710
Organism: Ehrlichia chaffeensis Wakulla (Prokaryotes > Bacteria > Alphaproteobacteria > Ehrlichia)
Derived from the reference map by orthology, which does not show that the pathway is active here.
Class: Metabolism > Energy metabolism

CAM (Crassulacean acid metabolism), light (module M00169, complete in this genome)
1) (S)-Malate <=> Pyruvate + CO2. (S)-Malate + NADP+ <=> Pyruvate + CO2 + NADPH + H+ (R00216, EC 1.1.1.40). Catalysed by malate dehydrogenase (oxaloacetate-decarboxylating)(NADP+): tme (ECHWAK_0914).
2) Pyruvate => Phosphoenolpyruvate. ATP + Pyruvate + Orthophosphate <=> AMP + Phosphoenolpyruvate + Diphosphate (R00206, EC 2.7.9.1). Catalysed by pyruvate, orthophosphate dikinase: ppdK (ECHWAK_0776).

Reductive pentose phosphate cycle (Calvin cycle) (module M00165, partly present)
1) CO2 + D-Ribulose 1,5-bisphosphate => 3-Phospho-D-glycerate. Reaction R00024. No gene is listed for this step.
2) 3-Phospho-D-glycerate => 3-Phospho-D-glyceroyl phosphate. ATP + 3-Phospho-D-glycerate <=> ADP + 3-Phospho-D-glyceroyl phosphate (R01512, EC 2.7.2.3). Catalysed by phosphoglycerate kinase: ECHWAK_1018.
3) 3-Phospho-D-glyceroyl phosphate => D-Glyceraldehyde 3-phosphate. D-Glyceraldehyde 3-phosphate + Orthophosphate + NAD+ <=> 3-Phospho-D-glyceroyl phosphate + NADH + H+ (R01061, EC 1.2.1.12). Catalysed by glyceraldehyde 3-phosphate dehydrogenase (phosphorylating): gap (ECHWAK_0019).
4) D-Glyceraldehyde 3-phosphate <=> Glycerone phosphate (R01015, EC 5.3.1.1). Catalysed by triosephosphate isomerase (TIM): tpiA (ECHWAK_0481).
5) D-Glyceraldehyde 3-phosphate + Glycerone phosphate => D-Fructose 1,6-bisphosphate. Reaction R01068. No gene is listed for this step.
6) D-Fructose 1,6-bisphosphate => D-Fructose 6-phosphate. D-Fructose 1,6-bisphosphate + H2O <=> D-Fructose 6-phosphate + Orthophosphate (R00762, EC 3.1.3.11). Catalysed by fructose-1,6-bisphosphatase II: glpX (ECHWAK_0751).
7) D-Fructose 6-phosphate + D-Glyceraldehyde 3-phosphate <=> D-Erythrose 4-phosphate + D-Xylulose 5-phosphate (R01067, EC 2.2.1.1). Catalysed by transketolase: tkt (ECHWAK_0653).
8) D-Erythrose 4-phosphate + Glycerone phosphate => Sedoheptulose 1,7-bisphosphate. Reaction R01829. No gene is listed for this step.
9) From the product of step 7: D-Erythrose 4-phosphate + D-Fructose 6-phosphate => Sedoheptulose 7-phosphate + D-Glyceraldehyde 3-phosphate. Sedoheptulose 7-phosphate + D-Glyceraldehyde 3-phosphate <=> D-Erythrose 4-phosphate + D-Fructose 6-phosphate (R08575, EC 2.2.1.2). Catalysed by transaldolase: ECHWAK_0546.
10) From the product of step 8: Sedoheptulose 1,7-bisphosphate => Sedoheptulose 7-phosphate. Reaction R01845. No gene is listed for this step.
11) Sedoheptulose 7-phosphate + D-Glyceraldehyde 3-phosphate <=> D-Ribose 5-phosphate + D-Xylulose 5-phosphate (R01641, EC 2.2.1.1). Catalysed by transketolase: tkt.
12) D-Ribose 5-phosphate <=> D-Ribulose 5-phosphate (R01056, EC 5.3.1.6). Catalysed by ribose 5-phosphate isomerase B: rpiB (ECHWAK_0489).
13) From the product of step 11: D-Xylulose 5-phosphate => D-Ribulose 5-phosphate. D-Ribulose 5-phosphate <=> D-Xylulose 5-phosphate (R01529, EC 5.1.3.1). Catalysed by ribulose-phosphate 3-epimerase: rpe (ECHWAK_0994).
14) D-Ribulose 5-phosphate => D-Ribulose 1,5-bisphosphate. Reaction R01523. No gene is listed for this step.

Further reactions
Oxaloacetate => (S)-Malate. (S)-Malate + NAD+ <=> Oxaloacetate + NADH + H+ (R00342, EC 1.1.1.37). Catalysed by malate dehydrogenase: mdh (ECHWAK_0486).

Modules complete in this genome
CAM (Crassulacean acid metabolism), light (M00169)
